Vitamins and Cofactor Biosynthesis in an organism or community that the file does not name
Subsystem of ZS_bin_17_pep (JianfengLiu1/Biohydrogen_GEMs_iMeta), a genome-scale metabolic model of an organism or community that the file does not name. It holds 3 reactions and 1 gene.
The model file names no subsystems; reactions are grouped by the subsystem or pathway that their identifiers have in BiGG, VMH, KEGG or MetaCyc, so a group may be only a fragment of its pathway.

reaction | equation | compartment | EC | gene rule | PMID
Hydroxymethylpyrimidine kinase (CTP) | 4-Amino-5-hydroxymethyl-2-methylpyrimidine + CTP → 4-Amino-2-methyl-5-phosphomethylpyrimidine + CDP + H+ | cytosol | - | ZS_bin_17_GM001281 | -
Hydroxymethylpyrimidine kinase (UTP) | 4-Amino-5-hydroxymethyl-2-methylpyrimidine + UTP → 4-Amino-2-methyl-5-phosphomethylpyrimidine + H+ + UDP | cytosol | - | ZS_bin_17_GM001281 | -
Hydroxymethylpyrimidine kinase (GTP) | 4-Amino-5-hydroxymethyl-2-methylpyrimidine + GTP → 4-Amino-2-methyl-5-phosphomethylpyrimidine + GDP + H+ | cytosol | - | ZS_bin_17_GM001281 | -